The Consensus Genome-Scale Metabolic Model of Yeast (hongzhonglu/digital_cell_course): Glycerolipid metabolism (part 1 of 3)
Organism: Saccharomyces cerevisiae S288C
344 reactions and 27 genes.

- D-glyceraldehyde + H+ + NADPH -> glycerol + NADP(+) in the cytoplasm. alcohol dehydrogenase (glycerol, NADP) (EC 1.1.1.-, 1.1.1.21), encoded by YPR1 or GRE3. PMID 12210903. KEGG R01041; MetaNetX MNXR95711.
- ATP + glycerone -> ADP + dihydroxyacetone phosphate + H+ in the cytoplasm. dihydroxyacetone kinase (EC 2.7.1.28, 2.7.1.29), encoded by DAK2 or DAK1. KEGG R01011; MetaNetX MNXR97361.
- glycerol 3-phosphate + H2O -> glycerol + phosphate in the cytoplasm. glycerol-3-phosphatase (EC 3.1.3.21), encoded by GPP2 or GPP1. KEGG R00841; MetaNetX MNXR99894.
- 2 H+ + palmitoyl-CoA + glycerol 3-phosphate -> coenzyme A + 1-acyl-sn-glycerol 3-phosphate (16:0) in the endoplasmic reticulum membrane. glycerol-3-phosphate acyltransferase (16:0), ER membrane (EC 2.3.1.15, 2.3.1.42), encoded by SCT1 or GPT2. PMID 22345606. model.S(1281,1000) curated (PR #222)
- palmitoleoyl-CoA(4-) + 1-acyl-sn-glycerol 3-phosphate (16:0) -> coenzyme A + phosphatidate (1-16:0, 2-16:1) in the endoplasmic reticulum membrane. 1-acyl-sn-glycerol-3-phosphate acyltransferase (1-16:0, 2-16:1), ER membrane (EC 2.3.1.23, 2.3.1.51), encoded by ALE1. PMID 22345606.
- oleoyl-CoA + 1-acyl-sn-glycerol 3-phosphate (16:0) -> coenzyme A + phosphatidate (1-16:0, 2-18:1) in the endoplasmic reticulum membrane. 1-acyl-sn-glycerol-3-phosphate acyltransferase (1-16:0, 2-18:1), ER membrane (EC 2.3.1.23, 2.3.1.51), encoded by SLC1 or ALE1. PMID 22345606.
- 2 H+ + palmitoleoyl-CoA(4-) + glycerol 3-phosphate -> coenzyme A + 1-acyl-sn-glycerol 3-phosphate (16:1) in the endoplasmic reticulum membrane. glycerol-3-phosphate acyltransferase (16:1), ER membrane (EC 2.3.1.15, 2.3.1.42), encoded by SCT1 or GPT2. PMID 22345606. model.S(1281,1001) curated (PR #222)
- palmitoleoyl-CoA(4-) + 1-acyl-sn-glycerol 3-phosphate (16:1) -> coenzyme A + phosphatidate (1-16:1, 2-16:1) in the endoplasmic reticulum membrane. 1-acyl-sn-glycerol-3-phosphate acyltransferase (1-16:1, 2-16:1), ER membrane (EC 2.3.1.23, 2.3.1.51), encoded by ALE1. PMID 22345606.
- oleoyl-CoA + 1-acyl-sn-glycerol 3-phosphate (16:1) -> coenzyme A + phosphatidate (1-16:1, 2-18:1) in the endoplasmic reticulum membrane. 1-acyl-sn-glycerol-3-phosphate acyltransferase (1-16:1, 2-18:1), ER membrane (EC 2.3.1.23, 2.3.1.51), encoded by SLC1 or ALE1. PMID 22345606.
- 2 H+ + stearoyl-CoA + glycerol 3-phosphate -> coenzyme A + 1-acyl-sn-glycerol 3-phosphate (18:0) in the endoplasmic reticulum membrane. glycerol-3-phosphate acyltransferase (18:0), ER membrane (EC 2.3.1.15, 2.3.1.42), encoded by GPT2. PMID 22345606. model.S(1281,1002) curated (PR #222)
- palmitoleoyl-CoA(4-) + 1-acyl-sn-glycerol 3-phosphate (18:0) -> coenzyme A + phosphatidate (1-18:0, 2-16:1) in the endoplasmic reticulum membrane. 1-acyl-sn-glycerol-3-phosphate acyltransferase (1-18:0, 2-16:1), ER membrane (EC 2.3.1.23, 2.3.1.51), encoded by ALE1. PMID 22345606.
- oleoyl-CoA + 1-acyl-sn-glycerol 3-phosphate (18:0) -> coenzyme A + phosphatidate (1-18:0, 2-18:1) in the endoplasmic reticulum membrane. 1-acyl-sn-glycerol-3-phosphate acyltransferase (1-18:0, 2-18:1), ER membrane (EC 2.3.1.23, 2.3.1.51), encoded by SLC1 or ALE1. PMID 22345606.
- 2 H+ + oleoyl-CoA + glycerol 3-phosphate -> coenzyme A + 1-acyl-sn-glycerol 3-phosphate (18:1) in the endoplasmic reticulum membrane. glycerol-3-phosphate acyltransferase (18:1), ER membrane (EC 2.3.1.15, 2.3.1.42), encoded by GPT2. PMID 22345606. model.S(1281,1003) curated (PR #222)
- palmitoleoyl-CoA(4-) + 1-acyl-sn-glycerol 3-phosphate (18:1) -> coenzyme A + phosphatidate (1-18:1, 2-16:1) in the endoplasmic reticulum membrane. 1-acyl-sn-glycerol-3-phosphate acyltransferase (1-18:1, 2-16:1), ER membrane (EC 2.3.1.23, 2.3.1.51), encoded by ALE1. PMID 22345606.
- oleoyl-CoA + 1-acyl-sn-glycerol 3-phosphate (18:1) -> coenzyme A + phosphatidate (1-18:1, 2-18:1) in the endoplasmic reticulum membrane. 1-acyl-sn-glycerol-3-phosphate acyltransferase (1-18:1, 2-18:1), ER membrane (EC 2.3.1.23, 2.3.1.51), encoded by SLC1 or ALE1. PMID 22345606.
- 2 H+ + palmitoyl-CoA + dihydroxyacetone phosphate -> coenzyme A + acylglycerone phosphate (16:0) in the endoplasmic reticulum membrane. dihydroxyacetone phosphate acyltransferase (16:0), ER membrane (EC 2.3.1.15, 2.3.1.42), encoded by SCT1 or GPT2. PMID 22345606. model.S(1281,1004) curated (PR #222)
- 2 H+ + palmitoleoyl-CoA(4-) + dihydroxyacetone phosphate -> coenzyme A + acylglycerone phosphate (16:1) in the endoplasmic reticulum membrane. dihydroxyacetone phosphate acyltransferase (16:1), ER membrane (EC 2.3.1.15, 2.3.1.42), encoded by SCT1 or GPT2. PMID 22345606. model.S(1281,1005) curated (PR #222)
- 2 H+ + stearoyl-CoA + dihydroxyacetone phosphate -> coenzyme A + acylglycerone phosphate (18:0) in the endoplasmic reticulum membrane. dihydroxyacetone phosphate acyltransferase (18:0), ER membrane (EC 2.3.1.15, 2.3.1.42), encoded by GPT2. PMID 22345606. model.S(1281,1006) curated (PR #222)
- 2 H+ + oleoyl-CoA + dihydroxyacetone phosphate -> coenzyme A + acylglycerone phosphate (18:1) in the endoplasmic reticulum membrane. dihydroxyacetone phosphate acyltransferase (18:1), ER membrane (EC 2.3.1.15, 2.3.1.42), encoded by GPT2. PMID 22345606. model.S(1281,1007) curated (PR #222)
- glycerol 3-phosphate [lipid particle] + 2 H+ [endoplasmic reticulum membrane] + palmitoyl-CoA [lipid particle] -> coenzyme A [lipid particle] + 1-acyl-sn-glycerol 3-phosphate (16:0) [lipid particle]. glycerol-3-phosphate acyltransferase (16:0), lipid particle (EC 2.3.1.15, 2.3.1.42), encoded by GPT2. PMID 22345606. model.S(1281,1008) curated (PR #222)
- oleoyl-CoA + 1-acyl-sn-glycerol 3-phosphate (16:0) -> coenzyme A + phosphatidate (1-16:0, 2-18:1) in the lipid particle. 1-acyl-sn-glycerol-3-phosphate acyltransferase (1-16:0, 2-18:1), lipid particle (EC 2.3.1.51, 3.1.1.3), encoded by SLC1 or TGL4 or TGL5. PMID 22345606.
- glycerol 3-phosphate [lipid particle] + 2 H+ [endoplasmic reticulum membrane] + palmitoleoyl-CoA(4-) [lipid particle] -> coenzyme A [lipid particle] + 1-acyl-sn-glycerol 3-phosphate (16:1) [lipid particle]. glycerol-3-phosphate acyltransferase (16:1), lipid particle (EC 2.3.1.15, 2.3.1.42), encoded by GPT2. PMID 22345606. model.S(1281,1009) curated (PR #222)
- oleoyl-CoA + 1-acyl-sn-glycerol 3-phosphate (16:1) -> coenzyme A + phosphatidate (1-16:1, 2-18:1) in the lipid particle. 1-acyl-sn-glycerol-3-phosphate acyltransferase (1-16:1, 2-18:1), lipid particle (EC 2.3.1.51, 3.1.1.3), encoded by SLC1 or TGL4 or TGL5. PMID 22345606.
- glycerol 3-phosphate [lipid particle] + 2 H+ [endoplasmic reticulum membrane] + stearoyl-CoA [lipid particle] -> coenzyme A [lipid particle] + 1-acyl-sn-glycerol 3-phosphate (18:0) [lipid particle]. glycerol-3-phosphate acyltransferase (18:0), lipid particle (EC 2.3.1.15, 2.3.1.42), encoded by GPT2. PMID 22345606. model.S(1281,1010) curated (PR #222)
- oleoyl-CoA + 1-acyl-sn-glycerol 3-phosphate (18:0) -> coenzyme A + phosphatidate (1-18:0, 2-18:1) in the lipid particle. 1-acyl-sn-glycerol-3-phosphate acyltransferase (1-18:0, 2-18:1), lipid particle (EC 2.3.1.51, 3.1.1.3), encoded by SLC1 or TGL4 or TGL5. PMID 22345606.
- glycerol 3-phosphate [lipid particle] + 2 H+ [endoplasmic reticulum membrane] + oleoyl-CoA [lipid particle] -> coenzyme A [lipid particle] + 1-acyl-sn-glycerol 3-phosphate (18:1) [lipid particle]. glycerol-3-phosphate acyltransferase (18:1), lipid particle (EC 2.3.1.15, 2.3.1.42), encoded by GPT2. PMID 22345606. model.S(1281,1011) curated (PR #222)
- oleoyl-CoA + 1-acyl-sn-glycerol 3-phosphate (18:1) -> coenzyme A + phosphatidate (1-18:1, 2-18:1) in the lipid particle. 1-acyl-sn-glycerol-3-phosphate acyltransferase (1-18:1, 2-18:1), lipid particle (EC 2.3.1.51, 3.1.1.3), encoded by SLC1 or TGL4 or TGL5. PMID 22345606.
- dihydroxyacetone phosphate + 2 H+ + palmitoyl-CoA -> coenzyme A + acylglycerone phosphate (16:0) in the lipid particle. dihydroxyacetone phosphate acyltransferase (16:0), lipid particle (EC 2.3.1.15, 2.3.1.42), encoded by GPT2. PMID 22345606. model.S(605,1012) curated (PR #222)
- dihydroxyacetone phosphate + 2 H+ + palmitoleoyl-CoA(4-) -> coenzyme A + acylglycerone phosphate (16:1) in the lipid particle. dihydroxyacetone phosphate acyltransferase (16:1), lipid particle (EC 2.3.1.15, 2.3.1.42), encoded by GPT2. PMID 22345606. model.S(605,1013) curated (PR #222)
- dihydroxyacetone phosphate + 2 H+ + stearoyl-CoA -> coenzyme A + acylglycerone phosphate (18:0) in the lipid particle. dihydroxyacetone phosphate acyltransferase (18:0), lipid particle (EC 2.3.1.15, 2.3.1.42), encoded by GPT2. PMID 22345606. model.S(605,1014) curated (PR #222)
- dihydroxyacetone phosphate + 2 H+ + oleoyl-CoA -> coenzyme A + acylglycerone phosphate (18:1) in the lipid particle. dihydroxyacetone phosphate acyltransferase (18:1), lipid particle (EC 2.3.1.15, 2.3.1.42), encoded by GPT2. PMID 22345606. model.S(605,1015) curated (PR #222)
- palmitoyl-CoA + diglyceride (1-16:0, 2-16:1) -> coenzyme A + triglyceride (1-16:0, 2-16:1, 3-16:0) in the endoplasmic reticulum membrane. diacylglycerol acyltransferase (1-16:0, 2-16:1, 3-16:0), ER membrane (EC 2.3.1.20, 2.3.1.22, 2.3.1.26), encoded by ARE1 or ARE2 or DGA1. PMID 22345606.
- palmitoyl-CoA + diglyceride (1-16:0, 2-18:1) -> coenzyme A + triglyceride (1-16:0, 2-18:1, 3-16:0) in the endoplasmic reticulum membrane. diacylglycerol acyltransferase (1-16:0, 2-18:1, 3-16:0), ER membrane (EC 2.3.1.20, 2.3.1.22, 2.3.1.26), encoded by ARE1 or ARE2 or DGA1. PMID 22345606.
- palmitoyl-CoA + diglyceride (1-16:1, 2-16:1) -> coenzyme A + triglyceride (1-16:1, 2-16:1, 3-16:0) in the endoplasmic reticulum membrane. diacylglycerol acyltransferase (1-16:1, 2-16:1, 3-16:0), ER membrane (EC 2.3.1.20, 2.3.1.22, 2.3.1.26), encoded by ARE1 or ARE2 or DGA1. PMID 22345606.
- palmitoyl-CoA + diglyceride (1-16:1, 2-18:1) -> coenzyme A + triglyceride (1-16:1, 2-18:1, 3-16:0) in the endoplasmic reticulum membrane. diacylglycerol acyltransferase (1-16:1, 2-18:1, 3-16:0), ER membrane (EC 2.3.1.20, 2.3.1.22, 2.3.1.26), encoded by ARE1 or ARE2 or DGA1. PMID 22345606.
- palmitoyl-CoA + diglyceride (1-18:0, 2-16:1) -> coenzyme A + triglyceride (1-18:0, 2-16:1, 3-16:0) in the endoplasmic reticulum membrane. diacylglycerol acyltransferase (1-18:0, 2-16:1, 3-16:0), ER membrane (EC 2.3.1.20, 2.3.1.22, 2.3.1.26), encoded by ARE1 or ARE2 or DGA1. PMID 22345606.
- palmitoyl-CoA + diglyceride (1-18:0, 2-18:1) -> coenzyme A + triglyceride (1-18:0, 2-18:1, 3-16:0) in the endoplasmic reticulum membrane. diacylglycerol acyltransferase (1-18:0, 2-18:1, 3-16:0), ER membrane (EC 2.3.1.20, 2.3.1.22, 2.3.1.26), encoded by ARE1 or ARE2 or DGA1. PMID 22345606.
- palmitoyl-CoA + diglyceride (1-18:1, 2-16:1) -> coenzyme A + triglyceride (1-18:1, 2-16:1, 3-16:0) in the endoplasmic reticulum membrane. diacylglycerol acyltransferase (1-18:1, 2-16:1, 3-16:0), ER membrane (EC 2.3.1.20, 2.3.1.22, 2.3.1.26), encoded by ARE1 or ARE2 or DGA1. PMID 22345606.
- palmitoyl-CoA + diglyceride (1-18:1, 2-18:1) -> coenzyme A + triglyceride (1-18:1, 2-18:1, 3-16:0) in the endoplasmic reticulum membrane. diacylglycerol acyltransferase (1-18:1, 2-18:1, 3-16:0), ER membrane (EC 2.3.1.20, 2.3.1.22, 2.3.1.26), encoded by ARE1 or ARE2 or DGA1. PMID 22345606.
- palmitoleoyl-CoA(4-) + diglyceride (1-16:0, 2-16:1) -> coenzyme A + triglyceride (1-16:0, 2-16:1, 3-16:1) in the endoplasmic reticulum membrane. diacylglycerol acyltransferase (1-16:0, 2-16:1, 3-16:1), ER membrane (EC 2.3.1.20, 2.3.1.22, 2.3.1.26), encoded by ARE1 or ARE2 or DGA1. PMID 22345606.
- diglyceride (1-16:0, 2-16:1) + phosphatidylethanolamine (1-16:0, 2-16:1) <-> triglyceride (1-16:0, 2-16:1, 3-16:1) + 1-acylglycerophosphoethanolamine (16:0) in the endoplasmic reticulum membrane. PE (1-16:0, 2-16:1) diacylglycerol (1-16:0, 2-16:1) acyltransferase, ER membrane (EC 2.3.1.158), encoded by LRO1. PMID 22345606.
- diglyceride (1-16:0, 2-16:1) + phosphatidylethanolamine (1-16:1, 2-16:1) <-> triglyceride (1-16:0, 2-16:1, 3-16:1) + 1-acylglycerophosphoethanolamine (16:1) in the endoplasmic reticulum membrane. PE (1-16:1, 2-16:1) diacylglycerol (1-16:0, 2-16:1) acyltransferase, ER membrane (EC 2.3.1.158), encoded by LRO1. PMID 22345606.
- diglyceride (1-16:0, 2-16:1) + phosphatidylethanolamine (1-18:0, 2-16:1) <-> triglyceride (1-16:0, 2-16:1, 3-16:1) + 1-acylglycerophosphoethanolamine (18:0) in the endoplasmic reticulum membrane. PE (1-18:0, 2-16:1) diacylglycerol (1-16:0, 2-16:1) acyltransferase, ER membrane (EC 2.3.1.158), encoded by LRO1. PMID 22345606.
- diglyceride (1-16:0, 2-16:1) + phosphatidylethanolamine (1-18:1, 2-16:1) <-> triglyceride (1-16:0, 2-16:1, 3-16:1) + 1-acylglycerophosphoethanolamine (18:1) in the endoplasmic reticulum membrane. PE (1-18:1, 2-16:1) diacylglycerol (1-16:0, 2-16:1) acyltransferase, ER membrane (EC 2.3.1.158), encoded by LRO1. PMID 22345606.
- diglyceride (1-16:0, 2-16:1) + phosphatidylcholine (1-16:0, 2-16:1) <-> triglyceride (1-16:0, 2-16:1, 3-16:1) + 1-acylglycerophosphocholine (16:0) in the endoplasmic reticulum membrane. PC (1-16:0, 2-16:1) diacylglycerol (1-16:0, 2-16:1) acyltransferase, ER membrane (EC 2.3.1.158), encoded by LRO1. PMID 22345606.
- diglyceride (1-16:0, 2-16:1) + phosphatidylcholine (1-16:1, 2-16:1) <-> triglyceride (1-16:0, 2-16:1, 3-16:1) + 1-acylglycerophosphocholine (16:1) in the endoplasmic reticulum membrane. PC (1-16:1, 2-16:1) diacylglycerol (1-16:0, 2-16:1) acyltransferase, ER membrane (EC 2.3.1.158), encoded by LRO1. PMID 22345606.
- diglyceride (1-16:0, 2-16:1) + phosphatidylcholine (1-18:0, 2-16:1) <-> triglyceride (1-16:0, 2-16:1, 3-16:1) + 1-acylglycerophosphocholine (18:0) in the endoplasmic reticulum membrane. PC (1-18:0, 2-16:1) diacylglycerol (1-16:0, 2-16:1) acyltransferase, ER membrane (EC 2.3.1.158), encoded by LRO1. PMID 22345606.
- diglyceride (1-16:0, 2-16:1) + phosphatidylcholine (1-18:1, 2-16:1) <-> triglyceride (1-16:0, 2-16:1, 3-16:1) + 1-acylglycerophosphocholine (18:1) in the endoplasmic reticulum membrane. PC (1-18:1, 2-16:1) diacylglycerol (1-16:0, 2-16:1) acyltransferase, ER membrane (EC 2.3.1.158), encoded by LRO1. PMID 22345606.
- diglyceride (1-16:0, 2-16:1) + phosphatidylcholine (1-18:1, 2-18:1) <-> triglyceride (1-16:0, 2-16:1, 3-18:1) + 1-acylglycerophosphocholine (18:1) in the endoplasmic reticulum membrane. PC (1-18:1, 2-18:1) diacylglycerol (1-16:0, 2-16:1) acyltransferase, ER membrane (EC 2.3.1.158), encoded by LRO1. PMID 22345606.
- diglyceride (1-16:0, 2-16:1) + phosphatidylethanolamine (1-16:0, 2-18:1) <-> triglyceride (1-16:0, 2-16:1, 3-18:1) + 1-acylglycerophosphoethanolamine (16:0) in the endoplasmic reticulum membrane. PE (1-16:0, 2-18:1) diacylglycerol (1-16:0, 2-16:1) acyltransferase, ER membrane (EC 2.3.1.158), encoded by LRO1. PMID 22345606.
- diglyceride (1-16:0, 2-16:1) + phosphatidylethanolamine (1-16:1, 2-18:1) <-> triglyceride (1-16:0, 2-16:1, 3-18:1) + 1-acylglycerophosphoethanolamine (16:1) in the endoplasmic reticulum membrane. PE (1-16:1, 2-18:1) diacylglycerol (1-16:0, 2-16:1) acyltransferase, ER membrane (EC 2.3.1.158), encoded by LRO1. PMID 22345606.
- diglyceride (1-16:0, 2-16:1) + phosphatidylethanolamine (1-18:0, 2-18:1) <-> triglyceride (1-16:0, 2-16:1, 3-18:1) + 1-acylglycerophosphoethanolamine (18:0) in the endoplasmic reticulum membrane. PE (1-18:0, 2-18:1) diacylglycerol (1-16:0, 2-16:1) acyltransferase, ER membrane (EC 2.3.1.158), encoded by LRO1. PMID 22345606.
- diglyceride (1-16:0, 2-16:1) + phosphatidylethanolamine (1-18:1, 2-18:1) <-> triglyceride (1-16:0, 2-16:1, 3-18:1) + 1-acylglycerophosphoethanolamine (18:1) in the endoplasmic reticulum membrane. PE (1-18:1, 2-18:1) diacylglycerol (1-16:0, 2-16:1) acyltransferase, ER membrane (EC 2.3.1.158), encoded by LRO1. PMID 22345606.
- diglyceride (1-16:0, 2-16:1) + phosphatidylcholine (1-16:0, 2-18:1) <-> triglyceride (1-16:0, 2-16:1, 3-18:1) + 1-acylglycerophosphocholine (16:0) in the endoplasmic reticulum membrane. PC (1-16:0, 2-18:1) diacylglycerol (1-16:0, 2-16:1) acyltransferase, ER membrane (EC 2.3.1.158), encoded by LRO1. PMID 22345606.
- diglyceride (1-16:0, 2-16:1) + phosphatidylcholine (1-16:1, 2-18:1) <-> triglyceride (1-16:0, 2-16:1, 3-18:1) + 1-acylglycerophosphocholine (16:1) in the endoplasmic reticulum membrane. PC (1-16:1, 2-18:1) diacylglycerol (1-16:0, 2-16:1) acyltransferase, ER membrane (EC 2.3.1.158), encoded by LRO1. PMID 22345606.
- diglyceride (1-16:0, 2-16:1) + phosphatidylcholine (1-18:0, 2-18:1) <-> triglyceride (1-16:0, 2-16:1, 3-18:1) + 1-acylglycerophosphocholine (18:0) in the endoplasmic reticulum membrane. PC (1-18:0, 2-18:1) diacylglycerol (1-16:0, 2-16:1) acyltransferase, ER membrane (EC 2.3.1.158), encoded by LRO1. PMID 22345606.
- diglyceride (1-16:1, 2-16:1) + phosphatidylcholine (1-18:0, 2-16:1) <-> triglyceride (1-16:1, 2-16:1, 3-16:1) + 1-acylglycerophosphocholine (18:0) in the endoplasmic reticulum membrane. PC (1-18:0, 2-16:1) diacylglycerol (1-16:1, 2-16:1) acyltransferase, ER membrane (EC 2.3.1.158), encoded by LRO1. PMID 22345606.
- diglyceride (1-16:1, 2-16:1) + phosphatidylethanolamine (1-16:0, 2-16:1) <-> triglyceride (1-16:1, 2-16:1, 3-16:1) + 1-acylglycerophosphoethanolamine (16:0) in the endoplasmic reticulum membrane. PE (1-16:0, 2-16:1) diacylglycerol (1-16:1, 2-16:1) acyltransferase, ER membrane (EC 2.3.1.158), encoded by LRO1. PMID 22345606.
- diglyceride (1-16:1, 2-16:1) + phosphatidylethanolamine (1-16:1, 2-16:1) <-> triglyceride (1-16:1, 2-16:1, 3-16:1) + 1-acylglycerophosphoethanolamine (16:1) in the endoplasmic reticulum membrane. PE (1-16:1, 2-16:1) diacylglycerol (1-16:1, 2-16:1) acyltransferase, ER membrane (EC 2.3.1.158), encoded by LRO1. PMID 22345606.
- diglyceride (1-16:1, 2-16:1) + phosphatidylethanolamine (1-18:0, 2-16:1) <-> triglyceride (1-16:1, 2-16:1, 3-16:1) + 1-acylglycerophosphoethanolamine (18:0) in the endoplasmic reticulum membrane. PE (1-18:0, 2-16:1) diacylglycerol (1-16:1, 2-16:1) acyltransferase, ER membrane (EC 2.3.1.158), encoded by LRO1. PMID 22345606.
- diglyceride (1-16:1, 2-16:1) + phosphatidylethanolamine (1-18:1, 2-16:1) <-> triglyceride (1-16:1, 2-16:1, 3-16:1) + 1-acylglycerophosphoethanolamine (18:1) in the endoplasmic reticulum membrane. PE (1-18:1, 2-16:1) diacylglycerol (1-16:1, 2-16:1) acyltransferase, ER membrane (EC 2.3.1.158), encoded by LRO1. PMID 22345606.
- diglyceride (1-16:1, 2-16:1) + phosphatidylcholine (1-16:0, 2-16:1) <-> triglyceride (1-16:1, 2-16:1, 3-16:1) + 1-acylglycerophosphocholine (16:0) in the endoplasmic reticulum membrane. PC (1-16:0, 2-16:1) diacylglycerol (1-16:1, 2-16:1) acyltransferase, ER membrane (EC 2.3.1.158), encoded by LRO1. PMID 22345606.
- diglyceride (1-16:1, 2-16:1) + phosphatidylcholine (1-16:1, 2-16:1) <-> triglyceride (1-16:1, 2-16:1, 3-16:1) + 1-acylglycerophosphocholine (16:1) in the endoplasmic reticulum membrane. PC (1-16:1, 2-16:1) diacylglycerol (1-16:1, 2-16:1) acyltransferase, ER membrane (EC 2.3.1.158), encoded by LRO1. PMID 22345606.
- diglyceride (1-16:1, 2-16:1) + phosphatidylcholine (1-18:1, 2-16:1) <-> triglyceride (1-16:1, 2-16:1, 3-16:1) + 1-acylglycerophosphocholine (18:1) in the endoplasmic reticulum membrane. PC (1-18:1, 2-16:1) diacylglycerol (1-16:1, 2-16:1) acyltransferase, ER membrane (EC 2.3.1.158), encoded by LRO1. PMID 22345606.
- diglyceride (1-16:1, 2-16:1) + phosphatidylcholine (1-18:1, 2-18:1) <-> triglyceride (1-16:1, 2-16:1, 3-18:1) + 1-acylglycerophosphocholine (18:1) in the endoplasmic reticulum membrane. PC (1-18:1, 2-18:1) diacylglycerol (1-16:1, 2-16:1) acyltransferase, ER membrane (EC 2.3.1.158), encoded by LRO1. PMID 22345606.
- diglyceride (1-16:1, 2-16:1) + phosphatidylethanolamine (1-16:0, 2-18:1) <-> triglyceride (1-16:1, 2-16:1, 3-18:1) + 1-acylglycerophosphoethanolamine (16:0) in the endoplasmic reticulum membrane. PE (1-16:0, 2-18:1) diacylglycerol (1-16:1, 2-16:1) acyltransferase, ER membrane (EC 2.3.1.158), encoded by LRO1. PMID 22345606.
- diglyceride (1-16:1, 2-16:1) + phosphatidylethanolamine (1-16:1, 2-18:1) <-> triglyceride (1-16:1, 2-16:1, 3-18:1) + 1-acylglycerophosphoethanolamine (16:1) in the endoplasmic reticulum membrane. PE (1-16:1, 2-18:1) diacylglycerol (1-16:1, 2-16:1) acyltransferase, ER membrane (EC 2.3.1.158), encoded by LRO1. PMID 22345606.
- diglyceride (1-16:1, 2-16:1) + phosphatidylethanolamine (1-18:0, 2-18:1) <-> triglyceride (1-16:1, 2-16:1, 3-18:1) + 1-acylglycerophosphoethanolamine (18:0) in the endoplasmic reticulum membrane. PE (1-18:0, 2-18:1) diacylglycerol (1-16:1, 2-16:1) acyltransferase, ER membrane (EC 2.3.1.158), encoded by LRO1. PMID 22345606.
- diglyceride (1-16:1, 2-16:1) + phosphatidylethanolamine (1-18:1, 2-18:1) <-> triglyceride (1-16:1, 2-16:1, 3-18:1) + 1-acylglycerophosphoethanolamine (18:1) in the endoplasmic reticulum membrane. PE (1-18:1, 2-18:1) diacylglycerol (1-16:1, 2-16:1) acyltransferase, ER membrane (EC 2.3.1.158), encoded by LRO1. PMID 22345606.
- diglyceride (1-16:1, 2-16:1) + phosphatidylcholine (1-16:0, 2-18:1) <-> triglyceride (1-16:1, 2-16:1, 3-18:1) + 1-acylglycerophosphocholine (16:0) in the endoplasmic reticulum membrane. PC (1-16:0, 2-18:1) diacylglycerol (1-16:1, 2-16:1) acyltransferase, ER membrane (EC 2.3.1.158), encoded by LRO1. PMID 22345606.
- diglyceride (1-16:1, 2-16:1) + phosphatidylcholine (1-16:1, 2-18:1) <-> triglyceride (1-16:1, 2-16:1, 3-18:1) + 1-acylglycerophosphocholine (16:1) in the endoplasmic reticulum membrane. PC (1-16:1, 2-18:1) diacylglycerol (1-16:1, 2-16:1) acyltransferase, ER membrane (EC 2.3.1.158), encoded by LRO1. PMID 22345606.
- diglyceride (1-16:1, 2-16:1) + phosphatidylcholine (1-18:0, 2-18:1) <-> triglyceride (1-16:1, 2-16:1, 3-18:1) + 1-acylglycerophosphocholine (18:0) in the endoplasmic reticulum membrane. PC (1-18:0, 2-18:1) diacylglycerol (1-16:1, 2-16:1) acyltransferase, ER membrane (EC 2.3.1.158), encoded by LRO1. PMID 22345606.
- diglyceride (1-18:0, 2-16:1) + phosphatidylcholine (1-18:0, 2-16:1) <-> triglyceride (1-18:0, 2-16:1, 3-16:1) + 1-acylglycerophosphocholine (18:0) in the endoplasmic reticulum membrane. PC (1-18:0, 2-16:1) diacylglycerol (1-18:0, 2-16:1) acyltransferase, ER membrane (EC 2.3.1.158), encoded by LRO1. PMID 22345606.
- diglyceride (1-18:0, 2-16:1) + phosphatidylethanolamine (1-16:0, 2-16:1) <-> triglyceride (1-18:0, 2-16:1, 3-16:1) + 1-acylglycerophosphoethanolamine (16:0) in the endoplasmic reticulum membrane. PE (1-16:0, 2-16:1) diacylglycerol (1-18:0, 2-16:1) acyltransferase, ER membrane (EC 2.3.1.158), encoded by LRO1. PMID 22345606.
- diglyceride (1-18:0, 2-16:1) + phosphatidylethanolamine (1-16:1, 2-16:1) <-> triglyceride (1-18:0, 2-16:1, 3-16:1) + 1-acylglycerophosphoethanolamine (16:1) in the endoplasmic reticulum membrane. PE (1-16:1, 2-16:1) diacylglycerol (1-18:0, 2-16:1) acyltransferase, ER membrane (EC 2.3.1.158), encoded by LRO1. PMID 22345606.
- diglyceride (1-18:0, 2-16:1) + phosphatidylethanolamine (1-18:0, 2-16:1) <-> triglyceride (1-18:0, 2-16:1, 3-16:1) + 1-acylglycerophosphoethanolamine (18:0) in the endoplasmic reticulum membrane. PE (1-18:0, 2-16:1) diacylglycerol (1-18:0, 2-16:1) acyltransferase, ER membrane (EC 2.3.1.158), encoded by LRO1. PMID 22345606.
- diglyceride (1-18:0, 2-16:1) + phosphatidylethanolamine (1-18:1, 2-16:1) <-> triglyceride (1-18:0, 2-16:1, 3-16:1) + 1-acylglycerophosphoethanolamine (18:1) in the endoplasmic reticulum membrane. PE (1-18:1, 2-16:1) diacylglycerol (1-18:0, 2-16:1) acyltransferase, ER membrane (EC 2.3.1.158), encoded by LRO1. PMID 22345606.
- diglyceride (1-18:0, 2-16:1) + phosphatidylcholine (1-16:0, 2-16:1) <-> triglyceride (1-18:0, 2-16:1, 3-16:1) + 1-acylglycerophosphocholine (16:0) in the endoplasmic reticulum membrane. PC (1-16:0, 2-16:1) diacylglycerol (1-18:0, 2-16:1) acyltransferase, ER membrane (EC 2.3.1.158), encoded by LRO1. PMID 22345606.
- diglyceride (1-18:0, 2-16:1) + phosphatidylcholine (1-16:1, 2-16:1) <-> triglyceride (1-18:0, 2-16:1, 3-16:1) + 1-acylglycerophosphocholine (16:1) in the endoplasmic reticulum membrane. PC (1-16:1, 2-16:1) diacylglycerol (1-18:0, 2-16:1) acyltransferase, ER membrane (EC 2.3.1.158), encoded by LRO1. PMID 22345606.
- diglyceride (1-18:0, 2-16:1) + phosphatidylcholine (1-18:1, 2-16:1) <-> triglyceride (1-18:0, 2-16:1, 3-16:1) + 1-acylglycerophosphocholine (18:1) in the endoplasmic reticulum membrane. PC (1-18:1, 2-16:1) diacylglycerol (1-18:0, 2-16:1) acyltransferase, ER membrane (EC 2.3.1.158), encoded by LRO1. PMID 22345606.
- diglyceride (1-18:0, 2-16:1) + phosphatidylcholine (1-18:1, 2-18:1) <-> triglyceride (1-18:0, 2-16:1, 3-18:1) + 1-acylglycerophosphocholine (18:1) in the endoplasmic reticulum membrane. PC (1-18:1, 2-18:1) diacylglycerol (1-18:0, 2-16:1) acyltransferase, ER membrane (EC 2.3.1.158), encoded by LRO1. PMID 22345606.
- diglyceride (1-18:0, 2-16:1) + phosphatidylethanolamine (1-16:0, 2-18:1) <-> triglyceride (1-18:0, 2-16:1, 3-18:1) + 1-acylglycerophosphoethanolamine (16:0) in the endoplasmic reticulum membrane. PE (1-16:0, 2-18:1) diacylglycerol (1-18:0, 2-16:1) acyltransferase, ER membrane (EC 2.3.1.158), encoded by LRO1. PMID 22345606.
- diglyceride (1-18:0, 2-16:1) + phosphatidylethanolamine (1-16:1, 2-18:1) <-> triglyceride (1-18:0, 2-16:1, 3-18:1) + 1-acylglycerophosphoethanolamine (16:1) in the endoplasmic reticulum membrane. PE (1-16:1, 2-18:1) diacylglycerol (1-18:0, 2-16:1) acyltransferase, ER membrane (EC 2.3.1.158), encoded by LRO1. PMID 22345606.
- diglyceride (1-18:0, 2-16:1) + phosphatidylethanolamine (1-18:0, 2-18:1) <-> triglyceride (1-18:0, 2-16:1, 3-18:1) + 1-acylglycerophosphoethanolamine (18:0) in the endoplasmic reticulum membrane. PE (1-18:0, 2-18:1) diacylglycerol (1-18:0, 2-16:1) acyltransferase, ER membrane (EC 2.3.1.158), encoded by LRO1. PMID 22345606.
- diglyceride (1-18:0, 2-16:1) + phosphatidylethanolamine (1-18:1, 2-18:1) <-> triglyceride (1-18:0, 2-16:1, 3-18:1) + 1-acylglycerophosphoethanolamine (18:1) in the endoplasmic reticulum membrane. PE (1-18:1, 2-18:1) diacylglycerol (1-18:0, 2-16:1) acyltransferase, ER membrane (EC 2.3.1.158), encoded by LRO1. PMID 22345606.
- diglyceride (1-18:0, 2-16:1) + phosphatidylcholine (1-16:0, 2-18:1) <-> triglyceride (1-18:0, 2-16:1, 3-18:1) + 1-acylglycerophosphocholine (16:0) in the endoplasmic reticulum membrane. PC (1-16:0, 2-18:1) diacylglycerol (1-18:0, 2-16:1) acyltransferase, ER membrane (EC 2.3.1.158), encoded by LRO1. PMID 22345606.
- diglyceride (1-18:0, 2-16:1) + phosphatidylcholine (1-16:1, 2-18:1) <-> triglyceride (1-18:0, 2-16:1, 3-18:1) + 1-acylglycerophosphocholine (16:1) in the endoplasmic reticulum membrane. PC (1-16:1, 2-18:1) diacylglycerol (1-18:0, 2-16:1) acyltransferase, ER membrane (EC 2.3.1.158), encoded by LRO1. PMID 22345606.
- diglyceride (1-18:0, 2-16:1) + phosphatidylcholine (1-18:0, 2-18:1) <-> triglyceride (1-18:0, 2-16:1, 3-18:1) + 1-acylglycerophosphocholine (18:0) in the endoplasmic reticulum membrane. PC (1-18:0, 2-18:1) diacylglycerol (1-18:0, 2-16:1) acyltransferase, ER membrane (EC 2.3.1.158), encoded by LRO1. PMID 22345606.
- diglyceride (1-18:1, 2-16:1) + phosphatidylcholine (1-18:0, 2-16:1) <-> triglyceride (1-18:1, 2-16:1, 3-16:1) + 1-acylglycerophosphocholine (18:0) in the endoplasmic reticulum membrane. PC (1-18:0, 2-16:1) diacylglycerol (1-18:1, 2-16:1) acyltransferase, ER membrane (EC 2.3.1.158), encoded by LRO1. PMID 22345606.
- diglyceride (1-18:1, 2-16:1) + phosphatidylethanolamine (1-16:0, 2-16:1) <-> triglyceride (1-18:1, 2-16:1, 3-16:1) + 1-acylglycerophosphoethanolamine (16:0) in the endoplasmic reticulum membrane. PE (1-16:0, 2-16:1) diacylglycerol (1-18:1, 2-16:1) acyltransferase, ER membrane (EC 2.3.1.158), encoded by LRO1. PMID 22345606.
- diglyceride (1-18:1, 2-16:1) + phosphatidylethanolamine (1-16:1, 2-16:1) <-> triglyceride (1-18:1, 2-16:1, 3-16:1) + 1-acylglycerophosphoethanolamine (16:1) in the endoplasmic reticulum membrane. PE (1-16:1, 2-16:1) diacylglycerol (1-18:1, 2-16:1) acyltransferase, ER membrane (EC 2.3.1.158), encoded by LRO1. PMID 22345606.
- diglyceride (1-18:1, 2-16:1) + phosphatidylethanolamine (1-18:0, 2-16:1) <-> triglyceride (1-18:1, 2-16:1, 3-16:1) + 1-acylglycerophosphoethanolamine (18:0) in the endoplasmic reticulum membrane. PE (1-18:0, 2-16:1) diacylglycerol (1-18:1, 2-16:1) acyltransferase, ER membrane (EC 2.3.1.158), encoded by LRO1. PMID 22345606.
- diglyceride (1-18:1, 2-16:1) + phosphatidylethanolamine (1-18:1, 2-16:1) <-> triglyceride (1-18:1, 2-16:1, 3-16:1) + 1-acylglycerophosphoethanolamine (18:1) in the endoplasmic reticulum membrane. PE (1-18:1, 2-16:1) diacylglycerol (1-18:1, 2-16:1) acyltransferase, ER membrane (EC 2.3.1.158), encoded by LRO1. PMID 22345606.
- diglyceride (1-18:1, 2-16:1) + phosphatidylcholine (1-16:0, 2-16:1) <-> triglyceride (1-18:1, 2-16:1, 3-16:1) + 1-acylglycerophosphocholine (16:0) in the endoplasmic reticulum membrane. PC (1-16:0, 2-16:1) diacylglycerol (1-18:1, 2-16:1) acyltransferase, ER membrane (EC 2.3.1.158), encoded by LRO1. PMID 22345606.
- diglyceride (1-18:1, 2-16:1) + phosphatidylcholine (1-16:1, 2-16:1) <-> triglyceride (1-18:1, 2-16:1, 3-16:1) + 1-acylglycerophosphocholine (16:1) in the endoplasmic reticulum membrane. PC (1-16:1, 2-16:1) diacylglycerol (1-18:1, 2-16:1) acyltransferase, ER membrane (EC 2.3.1.158), encoded by LRO1. PMID 22345606.
- diglyceride (1-18:1, 2-16:1) + phosphatidylcholine (1-18:1, 2-16:1) <-> triglyceride (1-18:1, 2-16:1, 3-16:1) + 1-acylglycerophosphocholine (18:1) in the endoplasmic reticulum membrane. PC (1-18:1, 2-16:1) diacylglycerol (1-18:1, 2-16:1) acyltransferase, ER membrane (EC 2.3.1.158), encoded by LRO1. PMID 22345606.
- diglyceride (1-18:1, 2-16:1) + phosphatidylcholine (1-18:1, 2-18:1) <-> triglyceride (1-18:1, 2-16:1, 3-18:1) + 1-acylglycerophosphocholine (18:1) in the endoplasmic reticulum membrane. PC (1-18:1, 2-18:1) diacylglycerol (1-18:1, 2-16:1) acyltransferase, ER membrane (EC 2.3.1.158), encoded by LRO1. PMID 22345606.
- diglyceride (1-18:1, 2-16:1) + phosphatidylethanolamine (1-16:0, 2-18:1) <-> triglyceride (1-18:1, 2-16:1, 3-18:1) + 1-acylglycerophosphoethanolamine (16:0) in the endoplasmic reticulum membrane. PE (1-16:0, 2-18:1) diacylglycerol (1-18:1, 2-16:1) acyltransferase, ER membrane (EC 2.3.1.158), encoded by LRO1. PMID 22345606.
- diglyceride (1-18:1, 2-16:1) + phosphatidylethanolamine (1-16:1, 2-18:1) <-> triglyceride (1-18:1, 2-16:1, 3-18:1) + 1-acylglycerophosphoethanolamine (16:1) in the endoplasmic reticulum membrane. PE (1-16:1, 2-18:1) diacylglycerol (1-18:1, 2-16:1) acyltransferase, ER membrane (EC 2.3.1.158), encoded by LRO1. PMID 22345606.
- diglyceride (1-18:1, 2-16:1) + phosphatidylethanolamine (1-18:0, 2-18:1) <-> triglyceride (1-18:1, 2-16:1, 3-18:1) + 1-acylglycerophosphoethanolamine (18:0) in the endoplasmic reticulum membrane. PE (1-18:0, 2-18:1) diacylglycerol (1-18:1, 2-16:1) acyltransferase, ER membrane (EC 2.3.1.158), encoded by LRO1. PMID 22345606.
- diglyceride (1-18:1, 2-16:1) + phosphatidylethanolamine (1-18:1, 2-18:1) <-> triglyceride (1-18:1, 2-16:1, 3-18:1) + 1-acylglycerophosphoethanolamine (18:1) in the endoplasmic reticulum membrane. PE (1-18:1, 2-18:1) diacylglycerol (1-18:1, 2-16:1) acyltransferase, ER membrane (EC 2.3.1.158), encoded by LRO1. PMID 22345606.
- diglyceride (1-18:1, 2-16:1) + phosphatidylcholine (1-16:0, 2-18:1) <-> triglyceride (1-18:1, 2-16:1, 3-18:1) + 1-acylglycerophosphocholine (16:0) in the endoplasmic reticulum membrane. PC (1-16:0, 2-18:1) diacylglycerol (1-18:1, 2-16:1) acyltransferase, ER membrane (EC 2.3.1.158), encoded by LRO1. PMID 22345606.
- diglyceride (1-18:1, 2-16:1) + phosphatidylcholine (1-16:1, 2-18:1) <-> triglyceride (1-18:1, 2-16:1, 3-18:1) + 1-acylglycerophosphocholine (16:1) in the endoplasmic reticulum membrane. PC (1-16:1, 2-18:1) diacylglycerol (1-18:1, 2-16:1) acyltransferase, ER membrane (EC 2.3.1.158), encoded by LRO1. PMID 22345606.
- diglyceride (1-18:1, 2-16:1) + phosphatidylcholine (1-18:0, 2-18:1) <-> triglyceride (1-18:1, 2-16:1, 3-18:1) + 1-acylglycerophosphocholine (18:0) in the endoplasmic reticulum membrane. PC (1-18:0, 2-18:1) diacylglycerol (1-18:1, 2-16:1) acyltransferase, ER membrane (EC 2.3.1.158), encoded by LRO1. PMID 22345606.
- diglyceride (1-16:0, 2-18:1) + phosphatidylcholine (1-18:0, 2-16:1) <-> triglyceride (1-16:0, 2-18:1, 3-16:1) + 1-acylglycerophosphocholine (18:0) in the endoplasmic reticulum membrane. PC (1-18:0, 2-16:1) diacylglycerol (1-16:0, 2-18:1) acyltransferase, ER membrane (EC 2.3.1.158), encoded by LRO1. PMID 22345606.